One subsystem of EMBL GEMs Stenotrophomonas maltophilia K279a, a genome-scale metabolic model of Stenotrophomonas maltophilia K279a: 4 reactions and 3 genes.
The model file names no subsystems; reactions are grouped by the subsystem or pathway that their identifiers have in BiGG, VMH, KEGG or MetaCyc, so a group may be only a fragment of its pathway.

reaction | equation | compartment | EC | gene rule | PMID
3-hydroxyacyl-CoA dehydratase (3-hydroxyisobutyryl-CoA) (mitochondria) | H2O + 2-Methylprop-2-enoyl-CoA -> (S)-3-Hydroxyisobutyryl-CoA | cytosol | 4.2.1.17 | - | -
2 Methylprop 2 enoyl CoA  2 Methylbut 2 enoyl CoA | H2O + Trans-2-Methylbut-2-enoyl-CoA <-> (S)-3-Hydroxy-2-methylbutyryl-CoA | cytosol | 4.2.1.17 | K7574_RS01325 | -
3 hydroxyacyl CoA dehydrogenase  2 Methylacetoacetyl CoA | NAD+ + (S)-3-Hydroxy-2-methylbutyryl-CoA <-> H+ + NADH + 2-Methyl-3-acetoacetyl-CoA | cytosol | 1.1.1.35 | WP_012479946.1 | -
2-Methylacetyl-CoA thiolase | CoA + 2-Methyl-3-acetoacetyl-CoA -> Acetyl-CoA + Propanoyl-CoA | cytosol | 2.3.1.9 | K7574_RS08715 | -

Genes: K7574_RS01325, WP_012479946.1, K7574_RS08715

Subsystem: Valine, leucine and isoleucine degradation